glucosylglycerol biosynthesis in an organism or community that the file does not name
Subsystem of Fischerella-sp-NIES-3754 (paromita98/RECONSTRUCTION-OF-GENOME-SCALE-METABOLIC-MODEL), a genome-scale metabolic model of an organism or community that the file does not name. It holds 8 reactions and 2 genes.

1. sn-Glycerol-3-phosphate:NAD+ 2-oxidoreductase, EC 1.1.1.94
   H+ + NADH + Glycerone-phosphate → NAD + Glycerol-3-phosphate  (cytosol)
   Genes: NZ_AP017305_1_1297045_1297950

2. sn-Glycerol-3-phosphate:NADP+ 2-oxidoreductase, EC 1.1.1.94
   H+ + NADPH + Glycerone-phosphate → NADP + Glycerol-3-phosphate  (cytosol)
   Genes: NZ_AP017305_1_1297045_1297950

3. ATP:alpha-D-glucose-1-phosphate adenylyltransferase, EC 2.7.7.27
   ATP + Glucose-1-phosphate ⇌ PPi + ADPglucose  (cytosol)
   Genes: NZ_AP017305_1_5059036_5060322

4. alpha-D-Glucose 1-phosphate 1,6-phosphomutase, EC 5.4.2.2, 2.7.5.1
   Glucose-1-phosphate ⇌ D-glucose-6-phosphate  (cytosol)

5. D-Ribose 1,5-phosphomutase, EC 5.4.2.2, 2.7.5.1
   Ribose 1-phosphate ⇌ ribose-5-phosphate  (cytosol)

6. alpha-D-Hexose 1-phosphate 1,6-phosphomutase, EC 5.4.2.2, 2.7.5.1
   alpha-D-Hexose 1-phosphate ⇌ alpha-D-Hexose 6-phosphate  (cytosol)

7. alpha-D-glucose 1,6-phosphomutase, EC 5.4.2.2, 2.7.5.1
   Glucose-1-phosphate ⇌ beta-D-Glucose 6-phosphate  (cytosol)

8. D-Ribose 1,5-phosphomutase, EC 5.4.2.2, 2.7.5.1
   Ribose 1-phosphate ⇌ alpha-D-Ribose 5-phosphate  (cytosol)